Gut microbiome atlas model msp_0183: Fatty acid biosynthesis
Organism: [Acetobacter] sp. 46 36 & CAG:267 / Alphaproteobacteria bacterium UBA7083 (metagenomic species pangenome msp_0183)
43 reactions.
The model file names no subsystems; reactions are grouped by the subsystem or pathway that their identifiers have in BiGG, VMH, KEGG or MetaCyc, so a group may be only a fragment of its pathway.

1. Acetyl-CoA:carbon-dioxide ligase (ADP-forming) (rxn00533), EC 6.4.1.2
   ATP + Acetyl-CoA + H2CO3 <=> ADP + Phosphate + H+ + Malonyl-CoA  (cytosol)

2. malonyl-ACP:[acyl-carrier-protein] transferase (rxn05465), EC 2.3.1.0, 2.3.1.39, 2.3.1.85, 2.3.1.86
   Malonyl-CoA + ACP <=> CoA + Malonyl-acyl-carrierprotein-  (cytosol)

3. Octanoyl-[acyl-carrier protein]:malonyl-[acyl-carrier-protein] (rxn05343), EC 2.3.1.41, 2.3.1.85, 2.3.1.86, 2.3.1.179, 2.3.1.180
   H+ + Octanoyl-ACP + Malonyl-acyl-carrierprotein- => CO2 + 3-oxodecanoyl-acp + ACP  (cytosol)

4. (3R)-3-Hydroxydecanoyl-[acyl-carrier-protein]:NADP+ oxidoreductase (rxn05338), EC 1.1.1.100, 2.3.1.85, 2.3.1.86
   NADPH + H+ + 3-oxodecanoyl-acp => NADP + (R)-3-Hydroxydecanoyl-[acyl-carrier protein]  (cytosol)

5. (3R)-3-Hydroxybutanoyl-[acyl-carrier-protein] hydro-lyase (rxn05333), EC 2.3.1.85, 2.3.1.86, 4.2.1.58, 4.2.1.60, 4.2.1.61
   (R)-3-Hydroxydecanoyl-[acyl-carrier protein] <=> H2O + (2E)-Decenoyl-[acp]  (cytosol)

6. Decanoyl-[acyl-carrier protein]:malonyl-CoA (rxn05327), EC 1.3.1.9, 2.3.1.86
   NADH + H+ + (2E)-Decenoyl-[acp] => NAD + Decanoyl-ACP  (cytosol)

7. Decanoyl-[acyl-carrier protein]:malonyl-[acyl-carrier-protein] (rxn05348), EC 2.3.1.41, 2.3.1.85, 2.3.1.86, 2.3.1.179, 2.3.1.180
   H+ + Decanoyl-ACP + Malonyl-acyl-carrierprotein- => CO2 + 3-oxododecanoyl-acp + ACP  (cytosol)

8. (3R)-3-Hydroxydodecanoyl-[acyl-carrier-protein]:NADP+ oxidoreductase (rxn05340), EC 1.1.1.100, 2.3.1.85, 2.3.1.86
   NADPH + H+ + 3-oxododecanoyl-acp => NADP + D-3-Hydroxydodecanoyl-[acp]  (cytosol)

9. (3R)-3-Hydroxybutanoyl-[acyl-carrier-protein] hydro-lyase (rxn05331), EC 2.3.1.85, 2.3.1.86, 4.2.1.58, 4.2.1.60, 4.2.1.61
   D-3-Hydroxydodecanoyl-[acp] <=> H2O + (2E)-Dodecenoyl-[acp]  (cytosol)

10. Dodecanoyl-[acyl-carrier protein]:malonyl-CoA (rxn05324), EC 1.3.1.9, 2.3.1.86
   NADH + H+ + (2E)-Dodecenoyl-[acp] => NAD + Dodecanoyl-ACP  (cytosol)

11. dodecanoyl-[acyl-carrier-protein]:malonyl-[acyl-carrier-protein] (rxn05345), EC 2.3.1.41, 2.3.1.85, 2.3.1.86, 2.3.1.179, 2.3.1.180
   H+ + Dodecanoyl-ACP + Malonyl-acyl-carrierprotein- => CO2 + 3-oxotetradecanoyl-acp + ACP  (cytosol)

12. (3R)-3-Hydroxytetradecanoyl-[acyl-carrier-protein]:NADP+ (rxn05342), EC 1.1.1.100, 2.3.1.85, 2.3.1.86
   NADPH + H+ + 3-oxotetradecanoyl-acp => NADP + HMA  (cytosol)

13. (3R)-3-Hydroxypalmitoyl-[acyl-carrier-protein] hydro-lyase (rxn05335), EC 2.3.1.85, 2.3.1.86, 4.2.1.61
   HMA <=> H2O + (2E)-Tetradecenoyl-[acp]  (cytosol)

14. Tetradecanoyl-[acyl-carrier protein]:malonyl-CoA (rxn05323), EC 1.3.1.9, 2.3.1.86
   NADH + H+ + (2E)-Tetradecenoyl-[acp] => NAD + Myristoyl-ACP  (cytosol)

15. Tetradecanoyl-[acyl-carrier protein]:malonyl-[acyl-carrier-protein] (rxn05344), EC 2.3.1.41, 2.3.1.85, 2.3.1.86, 2.3.1.179, 2.3.1.180
   H+ + Myristoyl-ACP + Malonyl-acyl-carrierprotein- => CO2 + 3-oxohexadecanoyl-acp + ACP  (cytosol)

16. (3R)-3-Hydroxypalmitoyl-[acyl-carrier-protein]:NADP+ oxidoreductase (rxn05336), EC 1.1.1.100, 2.3.1.85, 2.3.1.86
   NADPH + H+ + 3-oxohexadecanoyl-acp => NADP + R-3-hydroxypalmitoyl-acyl-carrierprotein-  (cytosol)

17. (3R)-3-Hydroxypalmitoyl-[acyl-carrier-protein] hydro-lyase (rxn05332), EC 2.3.1.85, 2.3.1.86, 4.2.1.61
   R-3-hydroxypalmitoyl-acyl-carrierprotein- <=> H2O + (2E)-Hexadecenoyl-[acp]  (cytosol)

18. Hexadecanoyl-[acyl-carrier protein]:malonyl-CoA (rxn05328), EC 1.3.1.9, 2.3.1.86
   NADH + H+ + (2E)-Hexadecenoyl-[acp] => NAD + hexadecanoyl-acp  (cytosol)

19. Hexadecanoyl-[acyl-carrier protein:malonyl-CoA (rxn05354), EC 1.3.1.10, 2.3.1.85
   NADPH + H+ + (2E)-Hexadecenoyl-[acp] => NADP + hexadecanoyl-acp  (cytosol)

20. Tetradecanoyl-[acyl-carrier protein]:malonyl-CoA (rxn05351), EC 1.3.1.10, 2.3.1.85
   NADPH + H+ + (2E)-Tetradecenoyl-[acp] => NADP + Myristoyl-ACP  (cytosol)

21. Dodecanoyl-[acyl-carrier-protein] hydrolase (rxn06556), EC 3.1.2.21, 3.1.2.14
   H2O + Dodecanoyl-ACP => H+ + ddca + ACP  (cytosol)

22. Dodecanoyl-[acyl-carrier protein]: malonyl-CoA (rxn05355), EC 1.3.1.10, 2.3.1.85
   NADPH + H+ + (2E)-Dodecenoyl-[acp] => NADP + Dodecanoyl-ACP  (cytosol)

23. fatty-acyl-ACP hydrolase (rxn08433), EC 3.1.2.14, 3.1.2.-
   H2O + Decanoyl-ACP => H+ + Decanoate + ACP  (cytosol)

24. Decanoyl-[acyl-carrier protein]:malonyl-CoA (rxn05356), EC 1.3.1.10, 2.3.1.85
   NADPH + H+ + (2E)-Decenoyl-[acp] => NADP + Decanoyl-ACP  (cytosol)

25. butyryl-[acyl-carrier protein]:malonyl-[acyl-carrier-protein] (rxn05346), EC 2.3.1.41, 2.3.1.85, 2.3.1.86, 2.3.1.179, 2.3.1.180
   H+ + Butyryl-ACP + Malonyl-acyl-carrierprotein- => CO2 + 3-Oxohexanoyl-[acp] + ACP  (cytosol)

26. (3R)-3-Hydroxyhexanoyl-[acyl-carrier-protein]:NADP+ oxidoreductase (rxn05337), EC 1.1.1.100, 2.3.1.85, 2.3.1.86
   NADPH + H+ + 3-Oxohexanoyl-[acp] => NADP + D-3-Hydroxyhexanoyl-[acp]  (cytosol)

27. (3R)-3-Hydroxybutanoyl-[acyl-carrier-protein] hydro-lyase (rxn05330), EC 2.3.1.85, 2.3.1.86, 4.2.1.58
   D-3-Hydroxyhexanoyl-[acp] <=> H2O + (2E)-Hexenoyl-[acp]  (cytosol)

28. Hexanoyl-[acyl-carrier protein]:malonyl-CoA (rxn05326), EC 1.3.1.9, 2.3.1.86
   NADH + H+ + (2E)-Hexenoyl-[acp] => NAD + Hexanoyl-ACP  (cytosol)

29. hexanoyl-[acyl-carrier protein]:malonyl-[acyl-carrier-protein] (rxn05350), EC 2.3.1.41, 2.3.1.85, 2.3.1.86, 2.3.1.179, 2.3.1.180
   H+ + Hexanoyl-ACP + Malonyl-acyl-carrierprotein- => CO2 + 3-oxooctanoyl-acp + ACP  (cytosol)

30. (3R)-3-Hydroxyoctanoyl-[acyl-carrier-protein]:NADP+ oxidoreductase (rxn05341), EC 1.1.1.100, 2.3.1.85, 2.3.1.86
   NADPH + H+ + 3-oxooctanoyl-acp => NADP + (R)-3-Hydroxyoctanoyl-[acyl-carrier protein]  (cytosol)

31. (3R)-3-Hydroxybutanoyl-[acyl-carrier-protein] hydro-lyase (rxn05334), EC 2.3.1.85, 2.3.1.86, 4.2.1.58, 4.2.1.59, 4.2.1.61
   (R)-3-Hydroxyoctanoyl-[acyl-carrier protein] <=> H2O + (2E)-Octenoyl-[acp]  (cytosol)

32. Octanoyl-[acyl-carrier protein]:malonyl-CoA (rxn05325), EC 1.3.1.9, 2.3.1.86
   NADH + H+ + (2E)-Octenoyl-[acp] => NAD + Octanoyl-ACP  (cytosol)

33. fatty-acyl-ACP hydrolase (rxn08438), EC 3.1.2.14, 3.1.2.-
   H2O + Octanoyl-ACP => H+ + octanoate + ACP  (cytosol)

34. Octanoyl-[acyl-carrier protein]:malonyl-CoA (rxn05352), EC 1.3.1.10, 2.3.1.85
   NADPH + H+ + (2E)-Octenoyl-[acp] => NADP + Octanoyl-ACP  (cytosol)

35. Hexanoyl-[acyl-carrier protein]:oxoacyl- and enoyl-reducing and (rxn05357), EC 1.3.1.10, 2.3.1.85
   NADPH + H+ + (2E)-Hexenoyl-[acp] => NADP + Hexanoyl-ACP  (cytosol)

36. Acyl-[acyl-carrier-protein]:malonyl-[acyl-carrier-protein] (rxn05347), EC 2.3.1.41, 2.3.1.85, 2.3.1.86, 2.3.1.179, 2.3.1.180
   H+ + Malonyl-acyl-carrierprotein- + Acetyl-ACP => CO2 + Acetoacetyl-ACP + ACP  (cytosol)

37. (3R)-3-Hydroxybutanoyl-[acyl-carrier protein]:NADP+ oxidoreductase (rxn05339), EC 1.1.1.100, 2.3.1.85, 2.3.1.86
   NADP + (R)-3-Hydroxybutanoyl-[acyl-carrier protein] <=> NADPH + H+ + Acetoacetyl-ACP  (cytosol)

38. (3R)-3-Hydroxybutanoyl-[acyl-carrier-protein] hydro-lyase (rxn05329), EC 4.2.1.58
   (R)-3-Hydroxybutanoyl-[acyl-carrier protein] <=> H2O + But-2-enoyl-[acyl-carrier protein]  (cytosol)

39. Butyryl-[acyl-carrier protein]:malonyl-CoA (rxn05322), EC 1.3.1.9, 2.3.1.86
   NADH + H+ + But-2-enoyl-[acyl-carrier protein] => NAD + Butyryl-ACP  (cytosol)

40. Butyryl-[acyl-carrier protein]:malonyl-CoA (rxn05353), EC 1.3.1.10
   NADPH + H+ + But-2-enoyl-[acyl-carrier protein] => NADP + Butyryl-ACP  (cytosol)

41. 3oxoacyl-acp reductase (c18:0) (rxn07577), EC 1.1.1.100
   NADPH + H+ + 3-Oxostearoyl-[acp] => NADP + 3-Hydroxystearoyl-[acp]  (cytosol)

42. 3hydroxyacyl-acp dehydratase (c18:0) (rxn07578), EC 4.2.1.-
   H2O + (2E)-Octadecenoyl-[acp] => 3-Hydroxystearoyl-[acp]  (cytosol)

43. rxn07579, EC 1.3.1.-
   NADH + H+ + (2E)-Octadecenoyl-[acp] => NAD + Stearoyl-[acyl-carrier protein]  (cytosol)